Path2Models BMID000000141666: Naphthalene degradation
Organism: Acetobacter pasteurianus IFO 3283-01-42C
4 reactions and 4 genes.
The model assigns no subsystems; reactions are grouped by the KEGG pathway of their KEGG reaction, so a group may be only a fragment of its pathway. Arrows are two-way because the pipeline did not curate directions.

- H(+) + NADH(2-) + 1-naphthaldehyde ⇌ (1-naphthyl)methanol + NAD(+) in the intracellular. 1-hydroxymethylnaphthalene:NAD+ oxidoreductase (EC 1.1.1.1), encoded by APA42C_00250 or APA42C_08590 or APA42C_12700.
- H(+) + NADH(2-) + 2-naphthaldehyde ⇌ (2-naphthyl)methanol + NAD(+) in the intracellular. (2-naphthyl)methanol:NAD+ oxidoreductase (EC 1.1.1.1, 1.1.1.90), encoded by APA42C_00250 or APA42C_08590 or APA42C_12700.
- 2 H(+) + NADH(2-) + salicylate + dioxygen ⇌ CO(2) + catechol + H2O + NAD(+) in the intracellular. salicylate,NADH:oxygen oxidoreductase (1-hydroxylating, decarboxylating) (EC 1.14.13.1), encoded by MetaCyc_GI0T_2383_MONOMER.
- 2 H(+) + NADH(2-) + dioxygen + 4-methylsalicylate ⇌ CO(2) + H2O + NAD(+) + 4-methylcatechol in the intracellular. salicylate,NADH:oxygen oxidoreductase (1-hydroxylating,decarboxylating) (EC 1.14.13.1), encoded by MetaCyc_GI0T_2383_MONOMER.